One subsystem of ecModel_batch (SysBioChalmers/EnzymeConstrained_humanModels), a genome-scale metabolic model of Homo sapiens: 278 reactions and 58 genes (part 1 of 2).

1. HMR_4191, EC 4.1.1.19
   arginine + H+ → agmatine + CO2  (mitochondria)
   Genes: AZIN2

2. (No1)
   agmatine [mitochondria] + H2O [mitochondria] + 9.2593e-05 prot_Q9BSE5 [extracellular] → putrescine [mitochondria] + urea [mitochondria]
   Genes: AGMAT

3. (arm)
   CO2 + H2O → pmet_HMR_3956  (mitochondria)
   Genes: CA5B or CA5A

4. (No1)
   pmet_HMR_3956 [mitochondria] + 6.6138e-11 prot_Q9Y2D0 [extracellular] → H+ [mitochondria] + HCO3- [mitochondria]
   Genes: CA5B

5. (No2)
   pmet_HMR_3956 [mitochondria] + 6.6138e-11 prot_P35218 [extracellular] → H+ [mitochondria] + HCO3- [mitochondria]
   Genes: CA5A

6. (No1)
   H+ [cytosol] + SAM [cytosol] + 1.0265e-06 prot_P17707 [extracellular] → CO2 [cytosol] + S-adenosylmethioninamine [cytosol]
   Genes: AMD1

7. (No1)
   putrescine [cytosol] + S-adenosylmethioninamine [cytosol] + 0.0001462 prot_P19623 [extracellular] → 5-methylthioadenosine [cytosol] + H+ [cytosol] + spermidine [cytosol]
   Genes: SRM

8. (No1)
   5-methylthioadenosine [cytosol] + Pi [cytosol] + 4.7081e-05 prot_Q13126 [extracellular] → adenine [cytosol] + methylthioribose-1p [cytosol]
   Genes: MTAP

9. (arm)
   S-adenosylmethioninamine + spermidine → pmet_HMR_4077  (cytosol)
   Genes: SMS or SRM

10. (No1)
   pmet_HMR_4077 [cytosol] + 8.6806e-06 prot_P52788 [extracellular] → 5-methylthioadenosine [cytosol] + H+ [cytosol] + spermine [cytosol]
   Genes: SMS

11. (arm)
   H2O + O2 + spermine → pmet_HMR_6931  (cytosol)
   Genes: AOC1 or AOC3 or AOC2

12. (No1)
   6.9444e-05 prot_P19801 [extracellular] + pmet_HMR_6931 [cytosol] → H+ [cytosol] + H2O2 [cytosol] + NH3 [cytosol] + spermine monoaldehyde [cytosol]
   Genes: AOC1

13. (arm)
   H2O + O2 + spermine monoaldehyde → pmet_HMR_6934  (cytosol)
   Genes: AOC1 or AOC3 or AOC2

14. (No1)
   6.9444e-05 prot_P19801 [extracellular] + pmet_HMR_6934 [cytosol] → H+ [cytosol] + H2O2 [cytosol] + NH3 [cytosol] + spermine dialdehyde [cytosol]
   Genes: AOC1

15. (No2)
   2.5253e-06 prot_Q16853 [extracellular] + pmet_HMR_6934 [cytosol] → H+ [cytosol] + H2O2 [cytosol] + NH3 [cytosol] + spermine dialdehyde [cytosol]
   Genes: AOC3

16. (No3)
   2.5253e-06 prot_O75106 [extracellular] + pmet_HMR_6934 [cytosol] → H+ [cytosol] + H2O2 [cytosol] + NH3 [cytosol] + spermine dialdehyde [cytosol]
   Genes: AOC2

17. (No2)
   2.5253e-06 prot_Q16853 [extracellular] + pmet_HMR_6931 [cytosol] → H+ [cytosol] + H2O2 [cytosol] + NH3 [cytosol] + spermine monoaldehyde [cytosol]
   Genes: AOC3

18. (No3)
   2.5253e-06 prot_O75106 [extracellular] + pmet_HMR_6931 [cytosol] → H+ [cytosol] + H2O2 [cytosol] + NH3 [cytosol] + spermine monoaldehyde [cytosol]
   Genes: AOC2

19. (reversible) (arm)
   acetyl-CoA + spermine → pmet_HMR_6929_REV  (cytosol)
   Genes: SAT1 or SAT2

20. (reversible) (No1)
   5.5556e-05 prot_P21673 [extracellular] + pmet_HMR_6929_REV [cytosol] → CoA [cytosol] + H+ [cytosol] + N1-acetylspermine [cytosol]
   Genes: SAT1

21. (reversible)
   acetyl-CoA + N1-acetylspermine → CoA + H+ + N1,N12-diacetylspermine  (cytosol)

22. HMR_6956
   CoA + H+ + N1,N12-diacetylspermine → acetyl-CoA + N1-acetylspermine  (cytosol)

23. (arm)
   acetyl-CoA + putrescine → pmet_HMR_8603  (cytosol)
   Genes: SAT1 or SAT2

24. (No1)
   0.00032375 prot_P21673 [extracellular] + pmet_HMR_8603 [cytosol] → CoA [cytosol] + H+ [cytosol] + N-acetylputrescine [cytosol]
   Genes: SAT1

25. (arm)
   H2O + N-acetylputrescine + O2 → pmet_HMR_8604  (cytosol)
   Genes: AOC1 or MAOB or AOC3 or AOC2 or MAOA

26. (No1)
   6.9444e-05 prot_P19801 [extracellular] + pmet_HMR_8604 [cytosol] → H+ [cytosol] + H2O2 [cytosol] + N4-acetylaminobutanal [cytosol] + NH3 [cytosol]
   Genes: AOC1

27. (arm)
   H2O + N4-acetylaminobutanal + NAD+ → pmet_HMR_8605  (cytosol)
   Genes: ALDH3A2 or ALDH2 or ALDH1B1 or ALDH9A1 or ALDH7A1

28. (No1)
   7.9365e-05 prot_P51648 [extracellular] + pmet_HMR_8605 [cytosol] → 4-acetamidobutanoate [cytosol] + 2 H+ [cytosol] + NADH [cytosol]
   Genes: ALDH3A2

29. (No2)
   7.9365e-05 prot_P05091 [extracellular] + pmet_HMR_8605 [cytosol] → 4-acetamidobutanoate [cytosol] + 2 H+ [cytosol] + NADH [cytosol]
   Genes: ALDH2

30. (No3)
   7.9365e-05 prot_P30837 [extracellular] + pmet_HMR_8605 [cytosol] → 4-acetamidobutanoate [cytosol] + 2 H+ [cytosol] + NADH [cytosol]
   Genes: ALDH1B1

31. (No4)
   7.9365e-05 prot_P49189 [extracellular] + pmet_HMR_8605 [cytosol] → 4-acetamidobutanoate [cytosol] + 2 H+ [cytosol] + NADH [cytosol]
   Genes: ALDH9A1

32. (No5)
   7.9365e-05 prot_P49419 [extracellular] + pmet_HMR_8605 [cytosol] → 4-acetamidobutanoate [cytosol] + 2 H+ [cytosol] + NADH [cytosol]
   Genes: ALDH7A1

33. (No2)
   pmet_HMR_8604 [cytosol] + 5.144e-05 prot_P27338 [extracellular] → H+ [cytosol] + H2O2 [cytosol] + N4-acetylaminobutanal [cytosol] + NH3 [cytosol]
   Genes: MAOB

34. (No3)
   2.5253e-06 prot_Q16853 [extracellular] + pmet_HMR_8604 [cytosol] → H+ [cytosol] + H2O2 [cytosol] + N4-acetylaminobutanal [cytosol] + NH3 [cytosol]
   Genes: AOC3

35. (No4)
   2.5253e-06 prot_O75106 [extracellular] + pmet_HMR_8604 [cytosol] → H+ [cytosol] + H2O2 [cytosol] + N4-acetylaminobutanal [cytosol] + NH3 [cytosol]
   Genes: AOC2

36. (No5)
   pmet_HMR_8604 [cytosol] + 5.144e-05 prot_P21397 [extracellular] → H+ [cytosol] + H2O2 [cytosol] + N4-acetylaminobutanal [cytosol] + NH3 [cytosol]
   Genes: MAOA

37. (No2)
   0.00032375 prot_Q96F10 [extracellular] + pmet_HMR_8603 [cytosol] → CoA [cytosol] + H+ [cytosol] + N-acetylputrescine [cytosol]
   Genes: SAT2

38. (reversible) (arm)
   acetyl-CoA + spermidine → pmet_HMR_6938_REV  (cytosol)
   Genes: SAT1 or SAT2

39. (reversible) (No1)
   3.1928e-05 prot_P21673 [extracellular] + pmet_HMR_6938_REV [cytosol] → CoA [cytosol] + H+ [cytosol] + N1-acetylspermidine [cytosol]
   Genes: SAT1

40. (arm)
   CoA + H+ + N1-acetylspermidine → pmet_HMR_6938  (cytosol)
   Genes: SAT1 or SAT2

41. (No1)
   4.9383e-06 prot_P21673 [extracellular] + pmet_HMR_6938 [cytosol] → acetyl-CoA [cytosol] + spermidine [cytosol]
   Genes: SAT1

42. (arm)
   H2O + O2 + spermidine → pmet_HMR_6941  (cytosol)
   Genes: AOC1 or AOC3 or AOC2

43. (No1)
   2.4757e-08 prot_P19801 [extracellular] + pmet_HMR_6941 [cytosol] → H+ [cytosol] + H2O2 [cytosol] + NH3 [cytosol] + spermidine monoaldehyde 1 [cytosol]
   Genes: AOC1

44. (arm)
   H2O + O2 + spermidine monoaldehyde 1 → pmet_HMR_6947  (cytosol)
   Genes: AOC1 or AOC3 or AOC2

45. (No1)
   6.9444e-05 prot_P19801 [extracellular] + pmet_HMR_6947 [cytosol] → H+ [cytosol] + H2O2 [cytosol] + NH3 [cytosol] + spermidine dialdehyde [cytosol]
   Genes: AOC1

46. (No2)
   2.5253e-06 prot_Q16853 [extracellular] + pmet_HMR_6947 [cytosol] → H+ [cytosol] + H2O2 [cytosol] + NH3 [cytosol] + spermidine dialdehyde [cytosol]
   Genes: AOC3

47. (No3)
   2.5253e-06 prot_O75106 [extracellular] + pmet_HMR_6947 [cytosol] → H+ [cytosol] + H2O2 [cytosol] + NH3 [cytosol] + spermidine dialdehyde [cytosol]
   Genes: AOC2

48. (No2)
   2.5253e-06 prot_Q16853 [extracellular] + pmet_HMR_6941 [cytosol] → H+ [cytosol] + H2O2 [cytosol] + NH3 [cytosol] + spermidine monoaldehyde 1 [cytosol]
   Genes: AOC3

49. (No3)
   2.5253e-06 prot_O75106 [extracellular] + pmet_HMR_6941 [cytosol] → H+ [cytosol] + H2O2 [cytosol] + NH3 [cytosol] + spermidine monoaldehyde 1 [cytosol]
   Genes: AOC2

50. (arm)
   H2O + O2 + spermidine → pmet_HMR_6944  (cytosol)
   Genes: AOC1 or AOC3 or AOC2

51. (No1)
   2.4757e-08 prot_P19801 [extracellular] + pmet_HMR_6944 [cytosol] → H+ [cytosol] + H2O2 [cytosol] + NH3 [cytosol] + spermidine monoaldehyde 2 [cytosol]
   Genes: AOC1

52. (arm)
   H2O + O2 + spermidine monoaldehyde 2 → pmet_HMR_6950  (cytosol)
   Genes: AOC1 or AOC3 or AOC2

53. (No1)
   6.9444e-05 prot_P19801 [extracellular] + pmet_HMR_6950 [cytosol] → H+ [cytosol] + H2O2 [cytosol] + NH3 [cytosol] + spermidine dialdehyde [cytosol]
   Genes: AOC1

54. (No2)
   2.5253e-06 prot_Q16853 [extracellular] + pmet_HMR_6950 [cytosol] → H+ [cytosol] + H2O2 [cytosol] + NH3 [cytosol] + spermidine dialdehyde [cytosol]
   Genes: AOC3

55. (No3)
   2.5253e-06 prot_O75106 [extracellular] + pmet_HMR_6950 [cytosol] → H+ [cytosol] + H2O2 [cytosol] + NH3 [cytosol] + spermidine dialdehyde [cytosol]
   Genes: AOC2

56. (No2)
   2.5253e-06 prot_Q16853 [extracellular] + pmet_HMR_6944 [cytosol] → H+ [cytosol] + H2O2 [cytosol] + NH3 [cytosol] + spermidine monoaldehyde 2 [cytosol]
   Genes: AOC3

57. (No3)
   2.5253e-06 prot_O75106 [extracellular] + pmet_HMR_6944 [cytosol] → H+ [cytosol] + H2O2 [cytosol] + NH3 [cytosol] + spermidine monoaldehyde 2 [cytosol]
   Genes: AOC2

58. (reversible) (No1)
   NAD+ [cytosol] + spermidine [cytosol] + 0.018519 prot_P49366 [extracellular] → dehydrospermidine [cytosol] + H+ [cytosol] + NADH [cytosol]
   Genes: DHPS

59. (No1)
   dehydrospermidine [cytosol] + H+ [cytosol] + NADH [cytosol] + 0.005848 prot_P49366 [extracellular] → NAD+ [cytosol] + spermidine [cytosol]
   Genes: DHPS

60. (reversible) (No1)
   dehydrospermidine [cytosol] + 0.005848 prot_P49366 [extracellular] → 1,3-diaminopropane [cytosol] + 1-pyrroline [cytosol]
   Genes: DHPS

61. (No1)
   1,3-diaminopropane [cytosol] + 1-pyrroline [cytosol] + 0.005848 prot_P49366 [extracellular] → dehydrospermidine [cytosol]
   Genes: DHPS

62. (No2)
   4.9383e-06 prot_Q96F10 [extracellular] + pmet_HMR_6938 [cytosol] → acetyl-CoA [cytosol] + spermidine [cytosol]
   Genes: SAT2

63. (arm)
   H2O + N1-acetylspermidine + O2 → pmet_HMR_6961  (cytosol)
   Genes: SMOX or PAOX

64. (No1)
   4.0611e-07 prot_Q9NWM0 [extracellular] + pmet_HMR_6961 [cytosol] → acetamidopropanal [cytosol] + H2O2 [cytosol] + putrescine [cytosol]
   Genes: SMOX

65. (arm)
   H2O + O2 + putrescine → pmet_HMR_8606  (cytosol)
   Genes: AOC1 or AOC2

66. (No1)
   9.7466e-09 prot_P19801 [extracellular] + pmet_HMR_8606 [cytosol] → 4-aminobutanal [cytosol] + H+ [cytosol] + H2O2 [cytosol] + NH3 [cytosol]
   Genes: AOC1

67. (No2)
   2.5253e-06 prot_O75106 [extracellular] + pmet_HMR_8606 [cytosol] → 4-aminobutanal [cytosol] + H+ [cytosol] + H2O2 [cytosol] + NH3 [cytosol]
   Genes: AOC2

68. (No2)
   1.8519e-05 prot_Q6QHF9 [extracellular] + pmet_HMR_6961 [cytosol] → acetamidopropanal [cytosol] + H2O2 [cytosol] + putrescine [cytosol]
   Genes: PAOX

69. (reversible) (No2)
   3.1928e-05 prot_Q96F10 [extracellular] + pmet_HMR_6938_REV [cytosol] → CoA [cytosol] + H+ [cytosol] + N1-acetylspermidine [cytosol]
   Genes: SAT2

70. (arm)
   CoA + H+ + N1-acetylspermine → pmet_HMR_6929  (cytosol)
   Genes: SAT1 or SAT2

71. (No1)
   0.0023148 prot_P21673 [extracellular] + pmet_HMR_6929 [cytosol] → acetyl-CoA [cytosol] + spermine [cytosol]
   Genes: SAT1

72. (No2)
   0.0023148 prot_Q96F10 [extracellular] + pmet_HMR_6929 [cytosol] → acetyl-CoA [cytosol] + spermine [cytosol]
   Genes: SAT2

73. (arm)
   H2O + N1-acetylspermine + O2 → pmet_HMR_6958  (cytosol)
   Genes: SMOX or PAOX

74. (No1)
   pmet_HMR_6958 [cytosol] + 0.00099206 prot_Q9NWM0 [extracellular] → acetamidopropanal [cytosol] + H2O2 [cytosol] + spermidine [cytosol]
   Genes: SMOX

75. (No2)
   pmet_HMR_6958 [cytosol] + 8.7627e-06 prot_Q6QHF9 [extracellular] → acetamidopropanal [cytosol] + H2O2 [cytosol] + spermidine [cytosol]
   Genes: PAOX

76. (arm)
   H2O + N1,N12-diacetylspermine + O2 → pmet_HMR_6963  (cytosol)
   Genes: SMOX or PAOX

77. (No1)
   3.6792e-05 prot_Q9NWM0 [extracellular] + pmet_HMR_6963 [cytosol] → acetamidopropanal [cytosol] + H2O2 [cytosol] + N1-acetylspermidine [cytosol]
   Genes: SMOX

78. (No2)
   8.7627e-06 prot_Q6QHF9 [extracellular] + pmet_HMR_6963 [cytosol] → acetamidopropanal [cytosol] + H2O2 [cytosol] + N1-acetylspermidine [cytosol]
   Genes: PAOX

79. (reversible) (No2)
   5.5556e-05 prot_Q96F10 [extracellular] + pmet_HMR_6929_REV [cytosol] → CoA [cytosol] + H+ [cytosol] + N1-acetylspermine [cytosol]
   Genes: SAT2

80. (No2)
   0.0001462 prot_P19623 [extracellular] + pmet_HMR_4077 [cytosol] → 5-methylthioadenosine [cytosol] + H+ [cytosol] + spermine [cytosol]
   Genes: SRM

81. (No1)
   H+ + ornithine + 3.5704e-06 prot_P11926 → CO2 + putrescine  (extracellular)
   Genes: ODC1

82. (arm)
   H2O + O2 + putrescine → pmet_HMR_4423  (extracellular)
   Genes: AOC1 or AOC3 or AOC2

83. (No1)
   pmet_HMR_4423 + 9.7466e-09 prot_P19801 → 4-aminobutanal + H+ + H2O2 + NH3  (extracellular)
   Genes: AOC1

84. (No2)
   pmet_HMR_4423 + 2.5253e-06 prot_Q16853 → 4-aminobutanal + H+ + H2O2 + NH3  (extracellular)
   Genes: AOC3

85. (No3)
   pmet_HMR_4423 + 2.5253e-06 prot_O75106 → 4-aminobutanal + H+ + H2O2 + NH3  (extracellular)
   Genes: AOC2

86. (arm)
   H2O + O2 + spermine → pmet_HMR_6932  (extracellular)
   Genes: AOC1 or AOC3 or AOC2

87. (No1)
   6.9444e-05 prot_P19801 + pmet_HMR_6932 → H+ + H2O2 + NH3 + spermine monoaldehyde  (extracellular)
   Genes: AOC1

88. (arm)
   H2O + O2 + spermine monoaldehyde → pmet_HMR_6935  (extracellular)
   Genes: AOC1 or AOC3 or AOC2

89. (No1)
   6.9444e-05 prot_P19801 + pmet_HMR_6935 → H+ + H2O2 + NH3 + spermine dialdehyde  (extracellular)
   Genes: AOC1

90. (No2)
   2.5253e-06 prot_Q16853 + pmet_HMR_6935 → H+ + H2O2 + NH3 + spermine dialdehyde  (extracellular)
   Genes: AOC3

91. (No3)
   2.5253e-06 prot_O75106 + pmet_HMR_6935 → H+ + H2O2 + NH3 + spermine dialdehyde  (extracellular)
   Genes: AOC2

92. (No2)
   2.5253e-06 prot_Q16853 + pmet_HMR_6932 → H+ + H2O2 + NH3 + spermine monoaldehyde  (extracellular)
   Genes: AOC3

93. (No3)
   2.5253e-06 prot_O75106 + pmet_HMR_6932 → H+ + H2O2 + NH3 + spermine monoaldehyde  (extracellular)
   Genes: AOC2

94. (arm)
   H2O + O2 + spermidine → pmet_HMR_6942  (extracellular)
   Genes: AOC1 or AOC3 or AOC2

95. (No1)
   2.4757e-08 prot_P19801 + pmet_HMR_6942 → H+ + H2O2 + NH3 + spermidine monoaldehyde 1  (extracellular)
   Genes: AOC1

96. (arm)
   H2O + O2 + spermidine monoaldehyde 1 → pmet_HMR_6948  (extracellular)
   Genes: AOC1 or AOC3 or AOC2

97. (No1)
   6.9444e-05 prot_P19801 + pmet_HMR_6948 → H+ + H2O2 + NH3 + spermidine dialdehyde  (extracellular)
   Genes: AOC1

98. (No2)
   2.5253e-06 prot_Q16853 + pmet_HMR_6948 → H+ + H2O2 + NH3 + spermidine dialdehyde  (extracellular)
   Genes: AOC3

99. (No3)
   2.5253e-06 prot_O75106 + pmet_HMR_6948 → H+ + H2O2 + NH3 + spermidine dialdehyde  (extracellular)
   Genes: AOC2

100. (No2)
   2.5253e-06 prot_Q16853 + pmet_HMR_6942 → H+ + H2O2 + NH3 + spermidine monoaldehyde 1  (extracellular)
   Genes: AOC3

101. (No3)
   2.5253e-06 prot_O75106 + pmet_HMR_6942 → H+ + H2O2 + NH3 + spermidine monoaldehyde 1  (extracellular)
   Genes: AOC2

102. (arm)
   H2O + O2 + spermidine → pmet_HMR_6945  (extracellular)
   Genes: AOC1 or AOC3 or AOC2

103. (No1)
   2.4757e-08 prot_P19801 + pmet_HMR_6945 → H+ + H2O2 + NH3 + spermidine monoaldehyde 2  (extracellular)
   Genes: AOC1

104. (arm)
   H2O + O2 + spermidine monoaldehyde 2 → pmet_HMR_6951  (extracellular)
   Genes: AOC1 or AOC3 or AOC2

105. (No1)
   6.9444e-05 prot_P19801 + pmet_HMR_6951 → H+ + H2O2 + NH3 + spermidine dialdehyde  (extracellular)
   Genes: AOC1

106. (No2)
   2.5253e-06 prot_Q16853 + pmet_HMR_6951 → H+ + H2O2 + NH3 + spermidine dialdehyde  (extracellular)
   Genes: AOC3

107. (No3)
   2.5253e-06 prot_O75106 + pmet_HMR_6951 → H+ + H2O2 + NH3 + spermidine dialdehyde  (extracellular)
   Genes: AOC2

108. (No2)
   2.5253e-06 prot_Q16853 + pmet_HMR_6945 → H+ + H2O2 + NH3 + spermidine monoaldehyde 2  (extracellular)
   Genes: AOC3

109. (No3)
   2.5253e-06 prot_O75106 + pmet_HMR_6945 → H+ + H2O2 + NH3 + spermidine monoaldehyde 2  (extracellular)
   Genes: AOC2

110. (arm)
   arginine + H2O → pmet_HMR_8426  (mitochondria)
   Genes: ARG2 or ARG1

111. (No1)
   2.4539e-07 prot_P78540 [extracellular] + pmet_HMR_8426 [mitochondria] → ornithine [mitochondria] + urea [mitochondria]
   Genes: ARG2

112. (No1)
   AKG [mitochondria] + ornithine [mitochondria] + 2.8534e-06 prot_P04181 [extracellular] → glutamate [mitochondria] + L-glutamate 5-semialdehyde [mitochondria]
   Genes: OAT

113. (No1)
   glutamate [mitochondria] + 2 H+ [mitochondria] + NADH [mitochondria] + 2.3148e-05 prot_P30038 [extracellular] → H2O [mitochondria] + L-glutamate 5-semialdehyde [mitochondria] + NAD+ [mitochondria]
   Genes: ALDH4A1

114. (reversible) (No1)
   H2O [mitochondria] + L-glutamate 5-semialdehyde [mitochondria] + NAD+ [mitochondria] + 2.3148e-05 prot_P30038 [extracellular] → glutamate [mitochondria] + 2 H+ [mitochondria] + NADH [mitochondria]
   Genes: ALDH4A1

115. (No1)
   ATP [mitochondria] + glutamate [mitochondria] + 3.1271e-06 prot_P54886 [extracellular] → ADP [mitochondria] + glutamyl-5-phosphate [mitochondria]
   Genes: ALDH18A1

116. (No1)
   glutamyl-5-phosphate [mitochondria] + H+ [mitochondria] + NADPH [mitochondria] + 3.1271e-06 prot_P54886 [extracellular] → L-glutamate 5-semialdehyde [mitochondria] + NADP+ [mitochondria] + Pi [mitochondria]
   Genes: ALDH18A1

117. (reversible) (No1)
   glutamate [mitochondria] + L-glutamate 5-semialdehyde [mitochondria] + 2.8534e-06 prot_P04181 [extracellular] → AKG [mitochondria] + ornithine [mitochondria]
   Genes: OAT

118. (arm)
   AKG + O2 + proline → pmet_HMR_4777  (mitochondria)
   Genes: P4HA2 or P4HA1 or P4HA3

119. (No1)
   3.5613e-05 prot_O15460 [extracellular] + pmet_HMR_4777 [mitochondria] → CO2 [mitochondria] + succinate [mitochondria] + trans-4-hydroxy-L-proline [mitochondria]
   Genes: P4HA2

120. (arm)
   NAD+ + trans-4-hydroxy-L-proline → pmet_HMR_4779  (mitochondria)
   Genes: PYCR3 or PYCR2 or PYCR1 or LEFTY1

121. (No1)
   1.2742e-06 prot_Q53H96 [extracellular] + pmet_HMR_4779 [mitochondria] → 2 H+ [mitochondria] + L-1-pyrroline-3-hydroxy-5-carboxylate [mitochondria] + NADH [mitochondria]
   Genes: PYCR3

122. (No1)
   2 H2O [mitochondria] + L-1-pyrroline-3-hydroxy-5-carboxylate [mitochondria] + NAD+ [mitochondria] + 2.3148e-05 prot_P30038 [extracellular] → H+ [mitochondria] + L-erythro-4-hydroxyglutamate [mitochondria] + NADH [mitochondria]
   Genes: ALDH4A1

123. (arm)
   AKG + L-erythro-4-hydroxyglutamate → pmet_HMR_4786  (mitochondria)
   Genes: GOT1 or GOT2

124. (No1)
   8.6266e-07 prot_P17174 [extracellular] + pmet_HMR_4786 [mitochondria] → 4-hydroxy-2-oxoglutarate [mitochondria] + glutamate [mitochondria]
   Genes: GOT1

125. (No1)
   4-hydroxy-2-oxoglutarate [mitochondria] + 4.5537e-05 prot_Q86XE5 [extracellular] → glyoxalate [mitochondria] + pyruvate [mitochondria]
   Genes: HOGA1

126. (No1)
   acetyl-CoA [mitochondria] + glutamate [mitochondria] + 7.2117e-05 prot_Q8N159 [extracellular] → CoA [mitochondria] + H+ [mitochondria] + N-acetyl-L-glutamate [mitochondria]
   Genes: NAGS

127. (No2)
   6.3131e-07 prot_P00505 [extracellular] + pmet_HMR_4786 [mitochondria] → 4-hydroxy-2-oxoglutarate [mitochondria] + glutamate [mitochondria]
   Genes: GOT2

128. (No1)
   2 H+ [mitochondria] + L-erythro-4-hydroxyglutamate [mitochondria] + NADH [mitochondria] + 2.3148e-05 prot_P30038 [extracellular] → H2O [mitochondria] + L-4-hydroxyglutamate semialdehyde [mitochondria] + NAD+ [mitochondria]
   Genes: ALDH4A1

129. (reversible) (No1)
   L-4-hydroxyglutamate semialdehyde [mitochondria] + 2.3148e-05 prot_P30038 [extracellular] → H+ [mitochondria] + H2O [mitochondria] + L-1-pyrroline-3-hydroxy-5-carboxylate [mitochondria]
   Genes: ALDH4A1

130. (No1)
   2 H2O [mitochondria] + L-1-pyrroline-3-hydroxy-5-carboxylate [mitochondria] + NADP+ [mitochondria] + 9.2593e-05 prot_P30038 [extracellular] → H+ [mitochondria] + L-erythro-4-hydroxyglutamate [mitochondria] + NADPH [mitochondria]
   Genes: ALDH4A1

131. (No1)
   L-erythro-4-hydroxyglutamate [mitochondria] + OAA [mitochondria] + 6.3131e-07 prot_P00505 [extracellular] → 4-hydroxy-2-oxoglutarate [mitochondria] + aspartate [mitochondria]
   Genes: GOT2

132. (No1)
   H+ [mitochondria] + H2O [mitochondria] + L-1-pyrroline-3-hydroxy-5-carboxylate [mitochondria] + 2.3148e-05 prot_P30038 [extracellular] → L-4-hydroxyglutamate semialdehyde [mitochondria]
   Genes: ALDH4A1

133. (reversible) (No1)
   H2O [mitochondria] + L-4-hydroxyglutamate semialdehyde [mitochondria] + NAD+ [mitochondria] + 2.3148e-05 prot_P30038 [extracellular] → 2 H+ [mitochondria] + L-erythro-4-hydroxyglutamate [mitochondria] + NADH [mitochondria]
   Genes: ALDH4A1

134. (No2)
   1.2742e-06 prot_Q96C36 [extracellular] + pmet_HMR_4779 [mitochondria] → 2 H+ [mitochondria] + L-1-pyrroline-3-hydroxy-5-carboxylate [mitochondria] + NADH [mitochondria]
   Genes: PYCR2

135. (No3)
   1.2742e-06 prot_P32322 [extracellular] + pmet_HMR_4779 [mitochondria] → 2 H+ [mitochondria] + L-1-pyrroline-3-hydroxy-5-carboxylate [mitochondria] + NADH [mitochondria]
   Genes: PYCR1

136. (No4)
   1.2742e-06 prot_O75610 [extracellular] + pmet_HMR_4779 [mitochondria] → 2 H+ [mitochondria] + L-1-pyrroline-3-hydroxy-5-carboxylate [mitochondria] + NADH [mitochondria]
   Genes: LEFTY1

137. (arm)
   NADP+ + trans-4-hydroxy-L-proline → pmet_HMR_4781  (mitochondria)
   Genes: PYCR3 or PYCR2 or PYCR1 or LEFTY1

138. (No1)
   5.0505e-06 prot_Q53H96 [extracellular] + pmet_HMR_4781 [mitochondria] → 2 H+ [mitochondria] + L-1-pyrroline-3-hydroxy-5-carboxylate [mitochondria] + NADPH [mitochondria]
   Genes: PYCR3

139. (No2)
   5.0505e-06 prot_Q96C36 [extracellular] + pmet_HMR_4781 [mitochondria] → 2 H+ [mitochondria] + L-1-pyrroline-3-hydroxy-5-carboxylate [mitochondria] + NADPH [mitochondria]
   Genes: PYCR2

140. (No3)
   5.0505e-06 prot_P32322 [extracellular] + pmet_HMR_4781 [mitochondria] → 2 H+ [mitochondria] + L-1-pyrroline-3-hydroxy-5-carboxylate [mitochondria] + NADPH [mitochondria]
   Genes: PYCR1

141. (No4)
   5.0505e-06 prot_O75610 [extracellular] + pmet_HMR_4781 [mitochondria] → 2 H+ [mitochondria] + L-1-pyrroline-3-hydroxy-5-carboxylate [mitochondria] + NADPH [mitochondria]
   Genes: LEFTY1

142. (No2)
   3.5613e-05 prot_P13674 [extracellular] + pmet_HMR_4777 [mitochondria] → CO2 [mitochondria] + succinate [mitochondria] + trans-4-hydroxy-L-proline [mitochondria]
   Genes: P4HA1

Subsystem: Arginine and proline metabolism